1196167.3 (emmamglass/PATHGENN): Thiamine metabolism
Organism: Listeria monocytogenes serotype 1/2a str. 10-4754
10 reactions and 12 genes.
The model file names no subsystems; reactions are grouped by the subsystem or pathway that their identifiers have in BiGG, VMH, KEGG or MetaCyc, so a group may be only a fragment of its pathway.
Gene identifiers with a prefix, such as lmo:lmo0316, appear to be sequence matches in KEGG and can belong to other species.

1. Hydroxyethylthiazole Kinase (rxn31983_c), EC 2.7.1.50
   4-Methyl-5--2-hydroxyethyl-thiazole + ATP <-> 4-Methyl-5--2-phosphoethyl-thiazole + ADP + H+  (cytosol)
   Genes: lmo:lmo0316

2. Tmp-Ppase (rxn29006_c), EC 2.5.1.3
   4-Amino-2-methyl-5-diphosphomethylpyrimidine + H+ + 4-Methyl-5--2-phosphoethyl-thiazole <-> PPi + Thiamine phosphate  (cytosol)
   Genes: lmn:LM5578_0356

3. Rxnqt-4191.D (rxn33098_c), EC 3.1.3.-, 3.1.3.100, 3.1.3.2
   Thiamine phosphate + H2O -> Thiamin + Phosphate + H+  (cytosol)
   Genes: ach:Achl_0061 or llm:llmg_1854 or lmo:lmo1819 or psuu:Psuf_007680 or lmos:LMOSLCC7179_1302

4. Thiamine Pyrophosphokinase (rxn32226_c), EC 2.7.6.2
   ATP + Thiamin <-> AMP + TPP + H+  (cytosol)
   Genes: lmo:lmo1817

5. Thiamin Diphosphate Phosphohydrolase (rxn31790_c), EC 3.6.1.15
   H2O + TPP <-> Phosphate + H+ + Thiamine phosphate  (cytosol)
   Genes: ach:Achl_0061 or lmo:lmo1819 or psuu:Psuf_007680 or lmos:LMOSLCC7179_1302

6. ATP:thiamine phosphotransferase (rxn01538_c), EC 2.7.1.89
   ADP + Thiamine phosphate -> ATP + Thiamin  (cytosol)
   Genes: mthd:A3224_15630

7. 1-Deoxy-D-Xylulose-5-Phosphate Synthase (rxn27845_c), EC 2.2.1.7
   Pyruvate + H+ + Glyceraldehyde3-phosphate -> CO2 + 1-deoxy-D-xylulose5-phosphate  (cytosol)
   Genes: lmoe:BN418_1604

8. Thiamin Hydrolase (rxn32104_c), EC 3.5.99.2
   Toxopyrimidine + 4-Methyl-5--2-hydroxyethyl-thiazole -> H2O + Thiamin  (cytosol)
   Genes: lms:LMLG_0735

9. Hydroxymethylpyrimidine Kinase (Phosphorylating) (rxn28046_c), EC 2.7.1.49
   ATP + Toxopyrimidine <-> ADP + H+ + 4-Amino-5-phosphomethyl-2-methylpyrimidine  (cytosol)
   Genes: lmt:LMRG_00010

10. Hydroxymethylpyrimidine Phosphokinase (rxn28109_c), EC 2.7.4.7
   4-Amino-5-phosphomethyl-2-methylpyrimidine + ATP <-> ADP + 4-Amino-2-methyl-5-diphosphomethylpyrimidine  (cytosol)
   Genes: lmt:LMRG_00010